valine, leucine and isoleucine biosynthesis in Clostridium acetobutylicum ATCC 824
Subsystem of iCAC490 (Fxe/biomodels), a genome-scale metabolic model of Clostridium acetobutylicum ATCC 824. It holds 3 reactions and 3 genes.

1. L-Isoleucine:tRNA(Ile) ligase (AMP-forming), EC 6.1.1.5
   ATP + 0.74 H+ + L-Isoleucine + tRNA(Ile) ⇌ Diphosphate + AMP + L-Isoleucyl-tRNA(Ile)  (cytoplasm)
   Genes: CAC3038

2. L-Leucine:tRNA(Leu) ligase (AMP-forming), EC 6.1.1.4
   ATP + 0.75 H+ + L-Leucine + tRNA(Leu) ⇌ Diphosphate + AMP + L-Leucyl-tRNA  (cytoplasm)
   Genes: CAC0646

3. L-Valine:tRNAVal ligase (AMP-forming), EC 6.1.1.9
   ATP + 0.75 H+ + L-Valine + tRNA(Val) ⇌ Diphosphate + AMP + L-Valyl-tRNA(Val)  (cytoplasm)
   Genes: CAC2399

Genes: CAC3038, CAC0646, CAC2399